JB_bin_30_pep (JianfengLiu1/Biohydrogen_GEMs_iMeta): Cofactor and Prosthetic Group Metabolism
Organism: an organism or community that the file does not name
12 reactions and 8 genes.
The model file names no subsystems; reactions are grouped by the subsystem or pathway that their identifiers have in BiGG, VMH, KEGG or MetaCyc, so a group may be only a fragment of its pathway.

reaction | equation | compartment | EC | gene rule | PMID
Aminopyrimidine aminohydrolase | H2O + Thiamin -> 4-Amino-5-hydroxymethyl-2-methylpyrimidine + 4-Methyl-5-(2-hydroxyethyl)-thiazole + H+ | cytosol | - | - | -
ATP:GTP 3'-diphosphotransferase | ATP + GTP -> AMP + Guanosine 3'-diphosphate 5'-triphosphate + H+ | cytosol | 2.7.6.5 | JB_bin_30_GM001045 | -
Nucleotide phosphatase | Nicotinate D-ribonucleoside + Phosphate <-> Nicotinate + Alpha-D-Ribose 1-phosphate + H+ | cytosol | - | - | -
Pantothenate synthase | Beta-Alanine + ATP + (R)-Pantoate -> AMP + (R)-Pantothenate + Diphosphate + H+ | cytosol | - | JB_bin_30_GM001402 | -
Pantothenate kinase | ATP + (R)-Pantothenate -> D-4'-Phosphopantothenate + ADP + H+ | cytosol | - | - | -
Phosphopantothenate-cysteine ligase | D-4'-Phosphopantothenate + CTP + L-Cysteine -> N-((R)-4-Phosphopantothenoyl)-L-cysteine + CMP + Diphosphate + H+ | cytosol | - | JB_bin_30_GM001371 | -
Superoxide dismutase | 2 Superoxide anion + 2 H+ -> Hydrogen peroxide + O2 | cytosol | - | JB_bin_30_GM000415 | -
Hydrogen peroxide reductase (thioredoxin) | Hydrogen peroxide + Reduced thioredoxin -> 2 H2O + Oxidized thioredoxin | cytosol | 1.11.1.15, 1.11.1.16 | JB_bin_30_GM000240 or JB_bin_30_GM000744 or (JB_bin_30_GM000240 and JB_bin_30_GM000744) | -
Thiazole phosphate synthesis | ATP + L-Cysteine + 1-deoxy-D-xylulose 5-phosphate + L-Tyrosine -> 4-Hydroxy-benzyl alcohol + 4-Methyl-5-(2-phosphoethyl)-thiazole + L-Alanine + AMP + CO2 + H2O + Diphosphate | cytosol | - | - | -
Glycine-cleavage complex | GcvH N6-(lipoyl)lysine + Glycine + H+ -> CO2 + S-Aminomethyldihydrolipoylprotein (gcvH) | cytosol | - | JB_bin_30_GM000727 | -
Glycine cleavage complex | S-Aminomethyldihydrolipoylprotein (gcvH) + 5,6,7,8-Tetrahydrofolate -> Dihydrolipolprotein (gcvH) + 5,10-Methylenetetrahydrofolate + Ammonium | cytosol | - | JB_bin_30_GM000727 and JB_bin_30_GM000776 | -
Glycine-cleavage complex | Dihydrolipolprotein (gcvH) + NAD+ <-> GcvH N6-(lipoyl)lysine + H+ + NADH | cytosol | - | JB_bin_30_GM000727 | -

Genes: JB_bin_30_GM000727, JB_bin_30_GM000776, JB_bin_30_GM001045, JB_bin_30_GM001402, JB_bin_30_GM001371, JB_bin_30_GM000415, JB_bin_30_GM000240, JB_bin_30_GM000744